Cardiolipin Biosynthesis CL(i-12:0/i-19:0/24:0/24:0) (SMP0470476)

Organism: Homo sapiens
Category: Metabolite Pathway / Metabolic

Summary:
Cardiolipin (CL) is an important component of the inner mitochondrial membrane where it constitutes about 20% of the total lipid composition. It is essential for the optimal function of numerous enzymes that are involved in mitochondrial energy metabolism (Wikipedia). Cardiolipin biosynthesis occurs mainly in the mitochondria, but there also exists an alternative synthesis route for CDP-diacylglycerol that takes place in the endoplasmic reticulum. This second route may supplement this pathway. All membrane-localized enzymes are coloured dark green in the image. First, dihydroxyacetone phosphate (or glycerone phosphate) from glycolysis is used by the cytosolic enzyme glycerol-3-phosphate dehydrogenase [NAD(+)] to synthesize sn-glycerol 3-phosphate. Second, the mitochondrial outer membrane enzyme glycerol-3-phosphate acyltransferase esterifies an acyl-group to the sn-1 position of sn-glycerol 3-phosphate to form 1-acyl-sn-glycerol 3-phosphate (lysophosphatidic acid or LPA). Third, the enzyme 1-acyl-sn-glycerol-3-phosphate acyltransferase converts LPA into phosphatidic acid (PA or 1,2-diacyl-sn-glycerol 3-phosphate) by esterifying an acyl-group to the sn-2 position of the glycerol backbone. PA is then transferred to the inner mitochondrial membrane to continue cardiolipin synthesis. Fourth, magnesium-dependent phosphatidate cytidylyltransferase catalyzes the conversion of PA into CDP-diacylglycerol. Fifth, CDP-diacylglycerol--glycerol-3-phosphate 3-phosphatidyltransferase synthesizes phosphatidylglycerophosphate (PGP). Sixth, phosphatidylglycerophosphatase and protein-tyrosine phosphatase dephosphorylates PGP to form phosphatidylglycerol (PG). Last, cardiolipin synthase catalyzes the synthesis of cardiolipin by transferring a phosphatidyl group from a second CDP-diacylglycerol to PG. It requires a divalent metal cation cofactor.

References:
PMID 16678169, PMID 21173190, PMID 22409430, PMID 16460752, PMID 24549054, PMID 7772607, PMID 14702039, PMID 17974005